Bradyrhizobium japonicum_GCF_001887695.1 (jmcamza/biotech-strains-gems): Transport, Inner Membrane (part 1 of 2)
Organism: Bradyrhizobium japonicum
174 reactions and 170 genes.
The model file names no subsystems; reactions are grouped by the subsystem or pathway that their identifiers have in BiGG, VMH, KEGG or MetaCyc, so a group may be only a fragment of its pathway.

1. 2-Acyl-sn-glycero-3-phosphoethanolamine (n-C12:0) transporter via facilitated diffusion (periplasm) (2AGPE120tipp)
   2-Acyl-sn-glycero-3-phosphoethanolamine (n-C12:0) [periplasm] -> 2-Acyl-sn-glycero-3-phosphoethanolamine (n-C12:0) [cytosol]

2. 2-Acyl-sn-glycero-3-phosphoethanolamine (n-C14:0) transporter via facilitated diffusion (periplasm) (2AGPE140tipp)
   2-Acyl-sn-glycero-3-phosphoethanolamine (n-C14:0) [periplasm] -> 2-Acyl-sn-glycero-3-phosphoethanolamine (n-C14:0) [cytosol]

3. 2-Acyl-sn-glycero-3-phosphoethanolamine (n-C14:1) transporter via facilitated diffusion (periplasm) (2AGPE141tipp)
   2-Acyl-sn-glycero-3-phosphoethanolamine (n-C14:1) [periplasm] -> 2-Acyl-sn-glycero-3-phosphoethanolamine (n-C14:1) [cytosol]

4. 2-Acyl-sn-glycero-3-phosphoethanolamine (n-C16:1) transporter via facilitated diffusion (periplasm) (2AGPE161tipp)
   2-Acyl-sn-glycero-3-phosphoethanolamine (n-C16:1) [periplasm] -> 2-Acyl-sn-glycero-3-phosphoethanolamine (n-C16:1) [cytosol]

5. 2-Acyl-sn-glycero-3-phosphoethanolamine (n-C18:1) transporter via facilitated diffusion (periplasm) (2AGPE181tipp)
   2-Acyl-sn-glycero-3-phosphoethanolamine (n-C18:1) [periplasm] -> 2-Acyl-sn-glycero-3-phosphoethanolamine (n-C18:1) [cytosol]

6. 2-Acyl-sn-glycero-3-phosphoglycerol (n-C12:0) transporter via facilitated diffusion (periplasm) (2AGPG120tipp)
   2-Acyl-sn-glycero-3-phosphoglycerol (n-C12:0) [periplasm] -> 2-Acyl-sn-glycero-3-phosphoglycerol (n-C12:0) [cytosol]

7. 2-Acyl-sn-glycero-3-phosphoglycerol (n-C14:0) transporter via facilitated diffusion (periplasm) (2AGPG140tipp)
   2-Acyl-sn-glycero-3-phosphoglycerol (n-C14:0) [periplasm] -> 2-Acyl-sn-glycero-3-phosphoglycerol (n-C14:0) [cytosol]

8. 2-Acyl-sn-glycero-3-phosphoglycerol (n-C14:1) transporter via facilitated diffusion (periplasm) (2AGPG141tipp)
   2-Acyl-sn-glycero-3-phosphoglycerol (n-C14:1) [periplasm] -> 2-Acyl-sn-glycero-3-phosphoglycerol (n-C14:1) [cytosol]

9. 2-Acyl-sn-glycero-3-phosphoglycerol (n-C16:0) transporter via facilitated diffusion (periplasm) (2AGPG160tipp)
   2-Acyl-sn-glycero-3-phosphoglycerol (n-C16:0) [periplasm] -> 2-Acyl-sn-glycero-3-phosphoglycerol (n-C16:0) [cytosol]

10. 2-Acyl-sn-glycero-3-phosphoglycerol (n-C16:1) transporter via facilitated diffusion (periplasm) (2AGPG161tipp)
   2-Acyl-sn-glycero-3-phosphoglycerol (n-C16:1) [periplasm] -> 2-Acyl-sn-glycero-3-phosphoglycerol (n-C16:1) [cytosol]

11. 2-Acyl-sn-glycero-3-phosphoglycerol (n-C18:0) transporter via facilitated diffusion (periplasm) (2AGPG180tipp)
   2-Acyl-sn-glycero-3-phosphoglycerol (n-C18:0) [periplasm] -> 2-Acyl-sn-glycero-3-phosphoglycerol (n-C18:0) [cytosol]

12. 2-Acyl-sn-glycero-3-phosphoglycerol (n-C18:1) transporter via facilitated diffusion (periplasm) (2AGPG181tipp)
   2-Acyl-sn-glycero-3-phosphoglycerol (n-C18:1) [periplasm] -> 2-Acyl-sn-glycero-3-phosphoglycerol (n-C18:1) [cytosol]

13. 2DHGLCNkt tpp (2DHGLCNkt_tpp)
   H+ [periplasm] + 2-Dehydro-D-gluconate [periplasm] -> H+ [cytosol] + 2-Dehydro-D-gluconate [cytosol]

14. 3,4DHBZ1t LPAREN pp RPAREN (3_4DHBZ1t_pp)
   H+ [periplasm] + 3,4-Dihydroxybenzoate [periplasm] <-> H+ [cytosol] + 3,4-Dihydroxybenzoate [cytosol]
   Genes: WP_081369456.1

15. H+/Isovalerate symport (periplasm) (3MBt2pp)
   H+ [periplasm] + 3-Methylbutanoic acid [periplasm] -> H+ [cytosol] + 3-Methylbutanoic acid [cytosol]

16. 3OXOADPt LPAREN pp RPAREN (3OXOADPt_pp)
   H+ [periplasm] + 3-Oxoadipate [periplasm] <-> H+ [cytosol] + 3-Oxoadipate [cytosol]
   Genes: WP_071916835.1

17. 4 hydroxyphenylacetate transport in via proton symport periplasm (4HOXPACt2pp)
   H+ [periplasm] + 4-Hydroxyphenylacetate [periplasm] -> H+ [cytosol] + 4-Hydroxyphenylacetate [cytosol]
   Genes: WP_063981599.1 or WP_071909080.1 or WP_071909231.1 or WP_071917212.1 or WP_071917545.1

18. Acetate reversible transport via proton symport (periplasm) (ACt2rpp)
   Acetate [periplasm] + H+ [periplasm] <-> Acetate [cytosol] + H+ [cytosol]
   Genes: WP_063983546.1

19. 2-oxoglutarate reversible transport via symport (periplasm) (AKGt2rpp)
   2-Oxoglutarate [periplasm] + H+ [periplasm] <-> 2-Oxoglutarate [cytosol] + H+ [cytosol]
   Genes: WP_071915862.1 or WP_071916835.1

20. D-alanyl-D-alanine (DalaDala) transport via ABC system (periplasm) (ALAALAabcpp)
   ATP [cytosol] + H2O [cytosol] + D-Alanyl-D-alanine [periplasm] -> ADP [cytosol] + D-Alanyl-D-alanine [cytosol] + H+ [cytosol] + Phosphate [cytosol]
   Genes: (QIH94_RS28760 [WP_008131147_1] and WP_063979949.1 and WP_071913389.1 and WP_071916515.1 and WP_071916870.1) or (QIH94_RS28760 [WP_008131147_1] and WP_063979949.1 and WP_071916515.1 and WP_071916870.1 and WP_071917086.1) or (WP_063984401.1 and WP_071915892.1 and WP_071915894.1 and WP_071915895.1 and WP_071916870.1)

21. L-arginine transport via ABC system (periplasm) (ARGabcpp), EC 3.6.3.21
   ATP [cytosol] + H2O [cytosol] + L-Arginine [periplasm] -> ADP [cytosol] + L-Arginine [cytosol] + H+ [cytosol] + Phosphate [cytosol]
   Genes: (WP_063983178.1 and WP_071914839.1) or (WP_063983419.1 and WP_071914130.1 and WP_071914132.1 and WP_071915769.1)

22. L-asparagine reversible transport via proton symport (periplasm) (ASNt2rpp)
   L-Asparagine [periplasm] + H+ [periplasm] <-> L-Asparagine [cytosol] + H+ [cytosol]

23. Arsenite efflux via ATP hydrolysis (periplasm) (ASO3t8pp), EC 3.6.3.16
   Arsenite [cytosol] + ATP [cytosol] + H2O [cytosol] -> ADP [cytosol] + H+ [cytosol] + Phosphate [cytosol] + Arsenite [periplasm]
   Genes: WP_071912961.1

24. Arsenate reversible transport via symport (periplasm) (ASO4rt2rpp)
   H+ [periplasm] + Arsenate [periplasm] <-> Arsenate [cytosol] + H+ [cytosol]
   Genes: WP_071914730.1

25. L-aspartate transport via ABC system (periplasm) (ASPabcpp), EC 3.6.3.21
   ATP [cytosol] + H2O [cytosol] + L-Aspartate [periplasm] -> ADP [cytosol] + L-Aspartate [cytosol] + H+ [cytosol] + Phosphate [cytosol]
   Genes: (WP_011082869.1 and WP_071909463.1 and WP_071909466.1 and WP_071914909.1) or (WP_011082869.1 and WP_071909466.1 and WP_071914905.1 and WP_071914909.1) or (WP_063983419.1 and WP_071914130.1 and WP_071914132.1 and WP_071915769.1) or (WP_071909463.1 and WP_071909464.1 and WP_071909465.1 and WP_071909466.1) or (WP_071909463.1 and WP_071909464.1 and WP_071909466.1 and WP_071914909.1) or (WP_071909464.1 and WP_071909466.1 and WP_071914905.1 and WP_071914909.1)

26. Aspartate transport via proton symport (2 H) (periplasm) (ASPt2_2pp)
   L-Aspartate [periplasm] + 2 H+ [periplasm] -> L-Aspartate [cytosol] + 2 H+ [cytosol]
   Genes: WP_063983546.1

27. L-aspartate transport in via proton symport (periplasm) (ASPt2pp)
   L-Aspartate [periplasm] + H+ [periplasm] -> L-Aspartate [cytosol] + H+ [cytosol]
   Genes: WP_071908419.1

28. Butanesulfonate transport via ABC system (periplasm) (BUTSO3abcpp)
   ATP [cytosol] + H2O [cytosol] + Butanesulfonate [periplasm] -> ADP [cytosol] + Butanesulfonate [cytosol] + H+ [cytosol] + Phosphate [cytosol]
   Genes: (WP_028146641.1 and WP_071914069.1 and WP_071915519.1) or (WP_028146641.1 and WP_071914069.1 and WP_071916399.1) or (WP_071908426.1 and WP_071912244.1 and WP_071915519.1) or (WP_071908426.1 and WP_071914069.1 and WP_071915519.1) or (WP_071909821.1 and WP_071910588.1 and WP_071910595.1) or (WP_071909821.1 and WP_071910588.1 and WP_071917221.1) or (WP_071909821.1 and WP_071910588.1 and WP_071917551.1) or (WP_071909821.1 and WP_071910588.1 and WP_081369117.1) or (WP_071910588.1 and WP_071910595.1 and WP_071917553.1) or (WP_071912243.1 and WP_071912244.1 and WP_071915519.1) or (WP_071912243.1 and WP_071912244.1 and WP_071916399.1) or (WP_071912243.1 and WP_071914069.1 and WP_071915519.1) or (WP_071912243.1 and WP_071914069.1 and WP_071916399.1) or (WP_071912243.1 and WP_071915519.1 and WP_071917306.1)

29. Benzyl alcohol transport in via proton symport (periplasm) (BZALCt2pp)
   H+ [periplasm] + Benzyl alcohol [periplasm] -> H+ [cytosol] + Benzyl alcohol [cytosol]

30. Benzoate transport in via proton symport (periplasm) (BZt1pp)
   H+ [periplasm] + Benzoate [periplasm] -> H+ [cytosol] + Benzoate [cytosol]
   Genes: WP_063983546.1 or WP_071912728.1

31. L-Cysteinylglycine (Cys-Gly) transport via ABC system (periplasm) (CGLYabcpp)
   ATP [cytosol] + H2O [cytosol] + Cys-Gly [periplasm] -> ADP [cytosol] + Cys-Gly [cytosol] + H+ [cytosol] + Phosphate [cytosol]
   Genes: WP_063984401.1 and WP_071915892.1 and WP_071915894.1 and WP_071915895.1 and WP_071916870.1

32. CITt kt (CITt_kt)
   Citrate [periplasm] + H+ [periplasm] -> Citrate [cytosol] + H+ [cytosol]
   Genes: WP_081369420.1

33. CO2 transporter via diffusion (periplasm) (CO2tpp)
   CO2 [periplasm] <-> CO2 [cytosol]
   Genes: none (spontaneous)

34. Conyferyl alcohol transport via diffusion   periplasm (CONFRLtpp)
   Coniferol [periplasm] <-> Coniferol [cytosol]

35. D-carnitine outward transport (H+ antiport) (CRNDt2rpp)
   D-Carnitine [periplasm] + H+ [periplasm] <-> D-Carnitine [cytosol] + H+ [cytosol]
   Genes: WP_071912803.1 or WP_071916835.1

36. L-carnitine outward transport (H+ antiport) (CRNt2rpp)
   L-Carnitine [periplasm] + H+ [periplasm] <-> L-Carnitine [cytosol] + H+ [cytosol]
   Genes: WP_071912803.1 or WP_071916835.1

37. Copper transport via ABC system (periplasm) (CUabcpp), EC 3.6.3.4
   ATP [cytosol] + H2O [cytosol] + Cu2+ [periplasm] -> ADP [cytosol] + Cu2+ [cytosol] + H+ [cytosol] + Phosphate [cytosol]

38. D-lactate transport via proton symport (periplasm) (D_LACt2pp)
   H+ [periplasm] + D-Lactate [periplasm] <-> H+ [cytosol] + D-Lactate [cytosol]
   Genes: WP_071909502.1

39. 1-deoxy-d-xyluose transport (DXYLUDtpp)
   H+ [periplasm] + 1-deoxy-D-xylulose [periplasm] -> 1-deoxy-D-xylulose [cytosol] + H+ [cytosol]

40. Ethanesulfonate transport via ABC system (periplasm) (ETHSO3abcpp)
   ATP [cytosol] + H2O [cytosol] + Ethanesulfonate [periplasm] -> ADP [cytosol] + Ethanesulfonate [cytosol] + H+ [cytosol] + Phosphate [cytosol]
   Genes: (WP_063981932.1 and WP_071908426.1 and WP_071914069.1) or (WP_071909821.1 and WP_071909822.1 and WP_071917161.1) or (WP_071909821.1 and WP_071910588.1 and WP_071910595.1) or (WP_071909821.1 and WP_071910588.1 and WP_071917221.1) or (WP_071909821.1 and WP_071910588.1 and WP_071917551.1) or (WP_071909821.1 and WP_071910588.1 and WP_081369117.1) or (WP_071910588.1 and WP_071910595.1 and WP_071917553.1)

41. Ethanol reversible transport via diffusion (periplasm) (ETOHtrpp)
   Ethanol [periplasm] <-> Ethanol [cytosol]
   Genes: none (spontaneous)

42. Fatty-acid--CoA ligase (isobutanoate transport via vectoral Co-A coupling) (FACOAL40It2pp)
   ATP [cytosol] + CoA [cytosol] + H+ [periplasm] + Isobutyrate [periplasm] -> AMP [cytosol] + H+ [cytosol] + Diphosphate [cytosol] + Isobutyryl-CoA [cytosol]
   Genes: WP_071915350.1

43. Fatty-acid--CoA ligase (butanoate transport via vectoral Co-A coupling) (FACOAL40t2pp)
   ATP [cytosol] + CoA [cytosol] + Butyrate (n-C4:0) [periplasm] + H+ [periplasm] -> AMP [cytosol] + Butanoyl-CoA [cytosol] + H+ [cytosol] + Diphosphate [cytosol]
   Genes: WP_071915350.1

44. Fatty-acid--CoA ligase (isovalerate transport via vectoral Co-A coupling) (FACOAL50It2pp)
   ATP [cytosol] + CoA [cytosol] + H+ [periplasm] + 3-Methylbutanoic acid [periplasm] -> AMP [cytosol] + H+ [cytosol] + Diphosphate [cytosol] + Isovaleryl-CoA [cytosol]
   Genes: WP_071915350.1

45. Iron (II) transport via ABC system (GTP) (periplasm) (FE2Gabcpp)
   GTP [cytosol] + H2O [cytosol] + Fe2+ [periplasm] -> Fe2+ [cytosol] + GDP [cytosol] + H+ [cytosol] + Phosphate [cytosol]
   Genes: WP_071913184.1

46. Iron (III) transport via ABC system (GTP) (periplasm) (FE3Gabcpp)
   GTP [cytosol] + H2O [cytosol] + Fe3+ [periplasm] -> Fe3+ [cytosol] + GDP [cytosol] + H+ [cytosol] + Phosphate [cytosol]
   Genes: WP_071913184.1

47. Enterochelin transport2 via ABC system periplasm (FEENTER2tpp)
   ATP [cytosol] + Enterochelin [cytosol] + H2O [cytosol] -> ADP [cytosol] + H+ [cytosol] + Phosphate [cytosol] + Enterochelin [periplasm]
   Genes: WP_071915365.1

48. Enterochelin transport (secretion) (FEENTERtpp)
   Enterochelin [cytosol] + H+ [periplasm] -> H+ [cytosol] + Enterochelin [periplasm]
   Genes: WP_071917366.1

49. Fumarate transport via proton symport (2 H) (periplasm) (FUMt2_2pp)
   Fumarate [periplasm] + 2 H+ [periplasm] -> Fumarate [cytosol] + 2 H+ [cytosol]
   Genes: WP_063983546.1

50. Sn-glycerol-3-phosphocholine transport via ABC system (periplasm) (G3PCabcpp)
   ATP [cytosol] + H2O [cytosol] + Sn-Glycero-3-phosphocholine [periplasm] -> ADP [cytosol] + Sn-Glycero-3-phosphocholine [cytosol] + H+ [cytosol] + Phosphate [cytosol]
   Genes: (WP_063980179.1 and WP_063980180.1 and WP_071908890.1 and WP_071917066.1) or (WP_063980179.1 and WP_063980180.1 and WP_071914936.1 and WP_071917066.1)

51. Sn-glycerol-3-phosphoethanolamine transport via ABC system (periplasm) (G3PEabcpp)
   ATP [cytosol] + H2O [cytosol] + Sn-Glycero-3-phosphoethanolamine [periplasm] -> ADP [cytosol] + Sn-Glycero-3-phosphoethanolamine [cytosol] + H+ [cytosol] + Phosphate [cytosol]
   Genes: (WP_063980179.1 and WP_063980180.1 and WP_071908890.1 and WP_071917066.1) or (WP_063980179.1 and WP_063980180.1 and WP_071914936.1 and WP_071917066.1)

52. Sn-glycerol-3-phosphoglycerol transport via ABC system (periplasm) (G3PGabcpp)
   ATP [cytosol] + H2O [cytosol] + Glycerophosphoglycerol [periplasm] -> ADP [cytosol] + Glycerophosphoglycerol [cytosol] + H+ [cytosol] + Phosphate [cytosol]
   Genes: (WP_063980179.1 and WP_063980180.1 and WP_071908890.1 and WP_071917066.1) or (WP_063980179.1 and WP_063980180.1 and WP_071914936.1 and WP_071917066.1)

53. Sn-glycerol-3-phosphoethanolamine transport via ABC system (periplasm) (G3PIabcpp)
   ATP [cytosol] + H2O [cytosol] + Sn-Glycero-3-phospho-1-inositol [periplasm] -> ADP [cytosol] + Sn-Glycero-3-phospho-1-inositol [cytosol] + H+ [cytosol] + Phosphate [cytosol]
   Genes: (WP_063980179.1 and WP_063980180.1 and WP_071908890.1 and WP_071917066.1) or (WP_063980179.1 and WP_063980180.1 and WP_071914936.1 and WP_071917066.1)

54. Sn-glycerol-3-phosphoserine transport via ABC system (periplasm) (G3PSabcpp)
   ATP [cytosol] + H2O [cytosol] + Glycerophosphoserine [periplasm] -> ADP [cytosol] + Glycerophosphoserine [cytosol] + H+ [cytosol] + Phosphate [cytosol]
   Genes: (WP_063980179.1 and WP_063980180.1 and WP_071908890.1 and WP_071917066.1) or (WP_063980179.1 and WP_063980180.1 and WP_071914936.1 and WP_071917066.1)

55. D-galactose transport via ABC system (periplasm) (GALabcpp), EC 3.6.3.17
   ATP [cytosol] + H2O [cytosol] + D-Galactose [periplasm] -> ADP [cytosol] + D-Galactose [cytosol] + H+ [cytosol] + Phosphate [cytosol]
   Genes: (WP_071911744.1 and WP_071915512.1 and WP_071915513.1) or (WP_071915510.1 and WP_071915511.1 and WP_071915512.1 and WP_071915513.1)

56. L-galactonate transport via proton symport (periplasm) (GALCTNLt2pp)
   L-Galactonate [periplasm] + H+ [periplasm] -> L-Galactonate [cytosol] + H+ [cytosol]
   Genes: WP_071909080.1 or WP_071917545.1

57. D-galactarte transport via proton symport, reversible (periplasm) (GALCTt2rpp)
   D-Galactarate [periplasm] + H+ [periplasm] <-> D-Galactarate [cytosol] + H+ [cytosol]
   Genes: WP_071912162.1

58. D-galacturonate transport via proton symport, reversible (periplasm) (GALURt2rpp)
   D-Galacturonate [periplasm] + H+ [periplasm] <-> D-Galacturonate [cytosol] + H+ [cytosol]
   Genes: WP_071913354.1

59. D-glucose transport via ABC system (periplasm) (GLCabcpp), EC 3.6.3.17
   ATP [cytosol] + H2O [cytosol] + D-Glucose [periplasm] -> ADP [cytosol] + D-Glucose [cytosol] + H+ [cytosol] + Phosphate [cytosol]
   Genes: WP_014494951.1 and QIH94_RS20580 [WP_014494953_1] and WP_071913475.1 and WP_071913477.1

60. D-glucarate transport via proton symport, reversible (periplasm) (GLCRt2rpp)
   D-Glucarate [periplasm] + H+ [periplasm] <-> D-Glucarate [cytosol] + H+ [cytosol]
   Genes: WP_071912162.1

61. D-glucuronate transport via proton symport, reversible (periplasm) (GLCURt2rpp)
   D-Glucuronate [periplasm] + H+ [periplasm] <-> D-Glucuronate [cytosol] + H+ [cytosol]
   Genes: WP_071913354.1

62. L-glutamine transport via ABC system (periplasm) (GLNabcpp), EC 3.6.3.21
   ATP [cytosol] + H2O [cytosol] + L-Glutamine [periplasm] -> ADP [cytosol] + L-Glutamine [cytosol] + H+ [cytosol] + Phosphate [cytosol]
   Genes: (WP_063983178.1 and WP_071914839.1) or (QIH94_RS02580 [WP_028149000_1] and WP_028149724.1 and WP_071914115.1) or (QIH94_RS02580 [WP_028149000_1] and WP_063983178.1 and WP_071916405.1) or (QIH94_RS02580 [WP_028149000_1] and WP_071909702.1 and WP_071914115.1)

63. L-glutamate transport via ABC system (periplasm) (GLUabcpp), EC 3.6.3.21
   ATP [cytosol] + H2O [cytosol] + L-Glutamate [periplasm] -> ADP [cytosol] + L-Glutamate [cytosol] + H+ [cytosol] + Phosphate [cytosol]
   Genes: (WP_011082869.1 and WP_071909463.1 and WP_071909466.1 and WP_071914909.1) or (WP_011082869.1 and WP_071909466.1 and WP_071914905.1 and WP_071914909.1) or (WP_063983419.1 and WP_071914130.1 and WP_071914132.1 and WP_071915769.1) or (WP_071909463.1 and WP_071909464.1 and WP_071909465.1 and WP_071909466.1) or (WP_071909463.1 and WP_071909464.1 and WP_071909466.1 and WP_071914909.1) or (WP_071909464.1 and WP_071909466.1 and WP_071914905.1 and WP_071914909.1)

64. L-glutamate transport via proton symport, reversible (periplasm) (GLUt2rpp)
   L-Glutamate [periplasm] + H+ [periplasm] <-> L-Glutamate [cytosol] + H+ [cytosol]
   Genes: WP_071908419.1 or (WP_014496195.1 and WP_028152112.1 and WP_063984025.1)

65. Glycine betaine transport via proton symport (periplasm) (GLYBt2pp)
   Glycine betaine [periplasm] + H+ [periplasm] -> Glycine betaine [cytosol] + H+ [cytosol]
   Genes: WP_071912803.1 or WP_071916835.1

66. Sn-Glycerol 2-phosphate transport via ABC system (periplasm) (GLYC2Pabcpp)
   ATP [cytosol] + H2O [cytosol] + Glycerol 2-phosphate [periplasm] -> ADP [cytosol] + Glycerol 2-phosphate [cytosol] + H+ [cytosol] + Phosphate [cytosol]
   Genes: (WP_063980179.1 and WP_063980180.1 and WP_071908890.1 and WP_071917066.1) or (WP_063980179.1 and WP_063980180.1 and WP_071914936.1 and WP_071917066.1)

67. Sn-Glycerol 3-phosphate transport via ABC system (periplasm) (GLYC3Pabcpp), EC 3.6.3.20
   ATP [cytosol] + H2O [cytosol] + Glycerol 3-phosphate [periplasm] -> ADP [cytosol] + Glycerol 3-phosphate [cytosol] + H+ [cytosol] + Phosphate [cytosol]
   Genes: (WP_063980179.1 and WP_063980180.1 and WP_071908890.1 and WP_071917066.1) or (WP_063980179.1 and WP_063980180.1 and WP_071914936.1 and WP_071917066.1)

68. D-glycerate transport via proton symport, reversible (periplasm) (GLYCAt2rpp)
   (R)-Glycerate [periplasm] + H+ [periplasm] <-> (R)-Glycerate [cytosol] + H+ [cytosol]
   Genes: WP_071912162.1

69. Glycolate transport via proton symport, reversible (periplasm) (GLYCLTt2rpp)
   Glycolate [periplasm] + H+ [periplasm] <-> Glycolate [cytosol] + H+ [cytosol]
   Genes: WP_071909502.1

70. Glycerol transport via channel (periplasm) (GLYCtpp)
   Glycerol [cytosol] <-> Glycerol [periplasm]
   Genes: none (spontaneous)

71. Reduced glutathione via ABC system (periplasm) (GTHRDabcpp)
   ATP [cytosol] + H2O [cytosol] + Reduced glutathione [periplasm] -> ADP [cytosol] + Reduced glutathione [cytosol] + H+ [cytosol] + Phosphate [cytosol]
   Genes: (QIH94_RS15955 [WP_014494267_1] and WP_071909067.1 and WP_071915893.1 and WP_071917195.1) or (QIH94_RS15955 [WP_014494267_1] and WP_071915893.1 and WP_071915895.1 and WP_071917195.1)

72. H2O transport via diffusion (periplasm) (H2Otpp)
   H2O [periplasm] <-> H2O [cytosol]
   Genes: WP_071909765.1 or WP_071917433.1 (can also be spontaneous)

73. Hydrogen transport diffusion (periplasm) (H2tpp)
   H2 [periplasm] <-> H2 [cytosol]
   Genes: none (spontaneous)

74. 3-hydroxycinnamic acid transport via proton symport, reversible (periplasm) (HCINNMt2rpp)
   3-hydroxycinnamic acid [periplasm] + H+ [periplasm] <-> 3-hydroxycinnamic acid [cytosol] + H+ [cytosol]
   Genes: WP_071908551.1

75. Hexanoate transport via proton symport, reversible (periplasm) (HEXt2rpp)
   H+ [periplasm] + Hexanoate (n-C6:0) [periplasm] <-> H+ [cytosol] + Hexanoate (n-C6:0) [cytosol]

76. L-histidine transport via ABC system (periplasm) (HISabcpp), EC 3.6.3.21
   ATP [cytosol] + H2O [cytosol] + L-Histidine [periplasm] -> ADP [cytosol] + H+ [cytosol] + L-Histidine [cytosol] + Phosphate [cytosol]
   Genes: (WP_063983178.1 and WP_071914839.1) or (WP_063983419.1 and WP_071914130.1 and WP_071914132.1 and WP_071915769.1)

77. L-histidine reversible transport via proton symport (periplasm) (HISt2rpp)
   H+ [periplasm] + L-Histidine [periplasm] <-> H+ [cytosol] + L-Histidine [cytosol]

78. H+/K+ gastric/non-gastric P-ATPase and ABC ATPase (periplasm) (HKtpp), EC 3.6.3.12
   ATP [cytosol] + H2O [cytosol] + Potassium [periplasm] -> ADP [cytosol] + Potassium [cytosol] + Phosphate [cytosol] + H+ [periplasm]
   Genes: WP_063981392.1 and WP_071910109.1 and WP_071910111.1

79. 3-(3-hydroxyphenyl)propionate transport via proton symport, reversible (periplasm) (HPPPNt2rpp)
   3-(3-hydroxy-phenyl)propionate [periplasm] + H+ [periplasm] <-> 3-(3-hydroxy-phenyl)propionate [cytosol] + H+ [cytosol]
   Genes: WP_071908551.1

80. ICITt kt (ICITt_kt)
   H+ [periplasm] + Isocitrate [periplasm] <-> H+ [cytosol] + Isocitrate [cytosol]
   Genes: WP_081369420.1

81. L-isoleucine transport via ABC system (periplasm) (ILEabcpp)
   ATP [cytosol] + H2O [cytosol] + L-Isoleucine [periplasm] -> ADP [cytosol] + H+ [cytosol] + L-Isoleucine [cytosol] + Phosphate [cytosol]
   Genes: (WP_063983419.1 and WP_071914130.1 and WP_071914132.1 and WP_071915769.1) or (QIH94_RS40030 [WP_014498442_1] and WP_063980941.1 and WP_071909113.1 and WP_071911414.1 and WP_071916856.1) or (WP_028147449.1 and WP_028147453.1 and WP_071909113.1 and WP_071912457.1 and WP_071912459.1) or (WP_028147449.1 and QIH94_RS10840 [WP_028150400_1] and WP_071909113.1 and WP_071912459.1 and WP_071915052.1) or (WP_028147449.1 and WP_063979908.1 and WP_071912457.1 and WP_071912459.1 and WP_071912461.1)

82. Isethionate transport via ABC system (periplasm) (ISETACabcpp)
   ATP [cytosol] + H2O [cytosol] + Isethionic acid [periplasm] -> ADP [cytosol] + H+ [cytosol] + Isethionic acid [cytosol] + Phosphate [cytosol]
   Genes: (WP_028146641.1 and WP_071914069.1 and WP_071915519.1) or (WP_028146641.1 and WP_071914069.1 and WP_071916399.1) or (WP_063981932.1 and WP_071908426.1 and WP_071914069.1) or (WP_071908426.1 and WP_071912244.1 and WP_071915519.1) or (WP_071908426.1 and WP_071914069.1 and WP_071915519.1) or (WP_071909821.1 and WP_071909822.1 and WP_071917161.1) or (WP_071909821.1 and WP_071910588.1 and WP_071910595.1) or (WP_071909821.1 and WP_071910588.1 and WP_071917221.1) or (WP_071909821.1 and WP_071910588.1 and WP_071917551.1) or (WP_071909821.1 and WP_071910588.1 and WP_081369117.1) or (WP_071910588.1 and WP_071910595.1 and WP_071917553.1) or (WP_071912243.1 and WP_071912244.1 and WP_071915519.1) or (WP_071912243.1 and WP_071912244.1 and WP_071916399.1) or (WP_071912243.1 and WP_071914069.1 and WP_071915519.1) or (WP_071912243.1 and WP_071914069.1 and WP_071916399.1) or (WP_071912243.1 and WP_071915519.1 and WP_071917306.1)

83. KDO(2)-lipid IV A transport via ABC system (periplasm) (K2L4Aabcpp)
   ATP [cytosol] + H2O [cytosol] + KDO(2)-lipid IV(A) [cytosol] -> ADP [cytosol] + H+ [cytosol] + Phosphate [cytosol] + KDO(2)-lipid IV(A) [periplasm]
   Genes: WP_071912072.1 or WP_071915129.1 or WP_081369317.1

84. L-leucine transport via ABC system (periplasm) (LEUabcpp)
   ATP [cytosol] + H2O [cytosol] + L-Leucine [periplasm] -> ADP [cytosol] + H+ [cytosol] + L-Leucine [cytosol] + Phosphate [cytosol]
   Genes: (WP_028147449.1 and QIH94_RS10840 [WP_028150400_1] and WP_071909113.1 and WP_071912459.1) or (WP_063983419.1 and WP_071914130.1 and WP_071914132.1 and WP_071915769.1) or (QIH94_RS40030 [WP_014498442_1] and WP_063980941.1 and WP_071909113.1 and WP_071911414.1 and WP_071916856.1) or (WP_028147449.1 and WP_028147453.1 and WP_071909113.1 and WP_071912457.1 and WP_071912459.1) or (WP_028147449.1 and QIH94_RS10840 [WP_028150400_1] and WP_071909113.1 and WP_071912459.1 and WP_071915052.1) or (WP_028147449.1 and WP_063979908.1 and WP_071912457.1 and WP_071912459.1 and WP_071912461.1)

85. L-lactate reversible transport via proton symport (periplasm) (L_LACt2rpp)
   H+ [periplasm] + L-Lactate [periplasm] <-> H+ [cytosol] + L-Lactate [cytosol]
   Genes: WP_071909502.1

86. D-Malate transport via proton symport (2 H) (periplasm) (MALDt2_2pp)
   2 H+ [periplasm] + D-Malate [periplasm] -> 2 H+ [cytosol] + D-Malate [cytosol]
   Genes: WP_063983546.1

87. Malate transport via proton symport (2 H) (periplasm) (MALt2_2pp)
   2 H+ [periplasm] + L-Malate [periplasm] -> 2 H+ [cytosol] + L-Malate [cytosol]
   Genes: WP_063983546.1